Arginine and proline metabolism in an organism or community that the file does not name
Subsystem of Sedimentibacter.8_gf (freiburgermsu/MSCommunity), a genome-scale metabolic model of an organism or community that the file does not name. It holds 19 reactions and 15 genes.
The model file names no subsystems; reactions are grouped by the subsystem or pathway that their identifiers have in BiGG, VMH, KEGG or MetaCyc, so a group may be only a fragment of its pathway.

- 2 H2O + ATP + N-Methylhydantoin → ADP + Phosphate + 2 H+ + N-Carbamoylsarcosine in the cytosol. N-Methylimidazolidine-2,4-dione amidohydrolase (ATP-hydrolysing) (EC 3.5.2.14), encoded by fde5fbd4507f68a2eabc92fb449d9965_294.
- H2O + L-Arginine → NH3 + Citrulline in the cytosol. L-Arginine iminohydrolase (EC 3.5.3.6), encoded by fde5fbd4507f68a2eabc92fb449d9965_27.
- H2O + N-Acetyl-L-citrulline ⇌ Acetate + Citrulline in the cytosol. N-acetyl-L-citrulline amidohydrolase (EC 3.5.1.16), encoded by fde5fbd4507f68a2eabc92fb449d9965_1275 or fde5fbd4507f68a2eabc92fb449d9965_419.
- H2O + N-Acetylornithine ⇌ Acetate + Ornithine in the cytosol. N2-Acetyl-L-ornithine amidohydrolase (EC 3.5.1.14, 3.5.1.16), encoded by fde5fbd4507f68a2eabc92fb449d9965_1275 or fde5fbd4507f68a2eabc92fb449d9965_419.
- Ornithine → NH3 + L-Proline in the cytosol. L-ornithine ammonia-lyase (cyclizing; L-proline-forming) (EC 4.3.1.12), encoded by fde5fbd4507f68a2eabc92fb449d9965_1489.
- 2-Oxoglutarate + Ornithine ⇌ L-Glutamate + L-Glutamate5-semialdehyde in the cytosol. L-Ornithine:2-oxo-acid aminotransferase (EC 2.6.1.13), encoded by fde5fbd4507f68a2eabc92fb449d9965_372.
- Acetyl-CoA + L-Glutamate → CoA + H+ + N-Acetyl-L-glutamate in the cytosol. Acetyl-CoA:L-glutamate N-acetyltransferase (EC 2.3.1.1), encoded by fde5fbd4507f68a2eabc92fb449d9965_246.
- 2-Oxoglutarate + N-Acetylornithine ⇌ L-Glutamate + 2-Acetamido-5-oxopentanoate in the cytosol. N2-Acetyl-L-ornithine:2-oxoglutarate aminotransferase (EC 2.6.1.11), encoded by fde5fbd4507f68a2eabc92fb449d9965_304.
- H2O + NAD + L-Glutamate5-semialdehyde → NADH + L-Glutamate + 2 H+ in the cytosol. L-Glutamate 5-semialdehyde:NAD+ oxidoreductase (EC 1.2.1.88, 1.5.1.12), encoded by fde5fbd4507f68a2eabc92fb449d9965_205.
- L-Glutamate5-semialdehyde → H2O + H+ + 1-Pyrroline-5-carboxylate in the cytosol. L-glutamate 5-semialdehyde dehydratase (spontaneous), no gene assigned.
- NADPH + 2 H+ + 1-Pyrroline-5-carboxylate → NADP + L-Proline in the cytosol. L-Proline:NADP+ 5-oxidoreductase (EC 1.5.1.2), no gene assigned.
- Ornithine + Carbamoylphosphate → Phosphate + H+ + Citrulline in the cytosol. Carbamoyl-phosphate:L-ornithine carbamoyltransferase (EC 2.1.3.3), encoded by fde5fbd4507f68a2eabc92fb449d9965_1229.
- Ornithine + H+ → CO2 + Putrescine in the cytosol. L-ornithine carboxy-lyase (putrescine-forming) (EC 4.1.1.17), no gene assigned.
- H2O + 4-Guanidinobutanamide → NH3 + 4-Guanidinobutanoate in the cytosol. 4-Guanidinobutanamide amidohydrolase (EC 3.5.1.4), encoded by fde5fbd4507f68a2eabc92fb449d9965_1184.
- H2O + NADP + 4-Aminobutanal → NADPH + 2 H+ + GABA in the cytosol. 4-Aminobutyraldehyde:NAD+ oxidoreductase (EC 1.2.1.3), encoded by fde5fbd4507f68a2eabc92fb449d9965_1132.
- H2O + NAD + 4-Aminobutanal → NADH + 2 H+ + GABA in the cytosol. 4-aminobutanal:NAD+ 1-oxidoreductase (EC 1.2.1.-, 1.2.1.19, 1.2.1.3), encoded by fde5fbd4507f68a2eabc92fb449d9965_1132.
- NADPH + H+ + L-Glutamyl 5-phosphate → NADP + Phosphate + L-Glutamate5-semialdehyde in the cytosol. L-glutamate-5-semialdehyde:NADP+ 5-oxidoreductase (phosphorylating) (EC 1.2.1.41), encoded by fde5fbd4507f68a2eabc92fb449d9965_1526.
- H2O + 3 H+ + Allophanate → 2 CO2 + 2 NH3 in the cytosol. Urea-1-carboxylate amidohydrolase (EC 3.5.1.54), encoded by fde5fbd4507f68a2eabc92fb449d9965_353 and fde5fbd4507f68a2eabc92fb449d9965_1166.
- Phosphocreatine → Phosphate + Creatinine in the cytosol. rxn05129, no gene assigned.

Genes: fde5fbd4507f68a2eabc92fb449d9965_246, fde5fbd4507f68a2eabc92fb449d9965_294, fde5fbd4507f68a2eabc92fb449d9965_27, fde5fbd4507f68a2eabc92fb449d9965_1489, fde5fbd4507f68a2eabc92fb449d9965_304, fde5fbd4507f68a2eabc92fb449d9965_1184, fde5fbd4507f68a2eabc92fb449d9965_1275, fde5fbd4507f68a2eabc92fb449d9965_419, fde5fbd4507f68a2eabc92fb449d9965_1132, fde5fbd4507f68a2eabc92fb449d9965_1526, fde5fbd4507f68a2eabc92fb449d9965_372, fde5fbd4507f68a2eabc92fb449d9965_205, fde5fbd4507f68a2eabc92fb449d9965_353, fde5fbd4507f68a2eabc92fb449d9965_1166, fde5fbd4507f68a2eabc92fb449d9965_1229